Aminopropylcadaverine Biosynthesis (SMP0471155)

Organism: Capnocytophaga granulosa ATCC 51502
Category: Metabolite Pathway / Metabolic
Propagated by homology from SMP0002053

Description:
Aminopropylcadaverine, a polyamine, is the final product of aminopropylcadaverine biosynthesis pathway. Polyamines are involved in protein synthesis, DNA and RNA related processes, as well as the facilitation of cell stress resistance and membrane integrity; therefore polyamines are essential for cell growth. In this pathway, L-lysine is produced by lysine biosynthesis, then lysine decarboxylase will convert L-lysine into cadaverine. In the final step, spermidine synthase will catalyze cadaverine and decarboxy-SAM to aminopropylcadaverine as well as 5'-Methylthioadenosine.